Path2Models BMID000000141952: Lysine degradation
Organism: Haemophilus influenzae F3047
6 reactions and 3 genes.
The model assigns no subsystems; reactions are grouped by the KEGG pathway of their KEGG reaction, so a group may be only a fragment of its pathway. Arrows are two-way because the pipeline did not curate directions.

reaction | equation | compartment | EC | gene rule | PMID
2-Oxoadipate:lipoamde 2-oxidoreductase(decarboxylating and acceptor-succinylating) | 2 H(+) + 2-oxoadipate(2-) + Enzyme N6-(lipoyl)lysine ⇌ CO(2) + [Dihydrolipoyllysine-residue succinyltransferase] S-glutaryldihydrolipoyllysine | intracellular | 1.2.4.2 | HICON_14390 | -
Glutaryl-CoA:dihydrolipoamide S-succinyltransferase | dihydrolipoylprotein + glutaryl-CoA(5-) ⇌ CoA + [Dihydrolipoyllysine-residue succinyltransferase] S-glutaryldihydrolipoyllysine | intracellular | 2.3.1.61 | HICON_14400 | -
L-3-Aminobutyryl-CoA ammonia-lyase | NH4(+) + crotonoyl-CoA(4-) ⇌ L-3-aminobutanoyl-CoA(3-) | intracellular | 4.3.1.14 | - | -
L-erythro-3,5-diaminohexanoate:NAD+ oxidoreductase (deaminating) | H(+) + NADH(2-) + NH4(+) + (5S)-5-amino-3-oxohexanoic acid zwitterion ⇌ (3S,5S)-3,5-diammoniohexanoate + H2O + NAD(+) | intracellular | 1.4.1.11, 1.4.1.- | - | -
(3S)-3,6-Diaminohexanoate 5,6-aminomutase | (3S)-3,6-diammoniohexanoate ⇌ (3S,5S)-3,5-diammoniohexanoate | intracellular | 5.4.3.3 | - | -
L-Lysine 2,3-aminomutase | L-lysinium(1+) ⇌ (3S)-3,6-diammoniohexanoate | intracellular | 5.4.3.2 | MetaCyc_GJ9O_905_MONOMER | -

Genes: HICON_14390, HICON_14400, MetaCyc_GJ9O_905_MONOMER